Amino sugar and nucleotide sugar metabolism in Lactiplantibacillus plantarum
Subsystem of Lactobacillus plantarum strain L31-1 (Tjmoutinho/Lactobacillus), a genome-scale metabolic model of Lactiplantibacillus plantarum. It holds 16 reactions and 18 genes.
The model file names no subsystems; reactions are grouped by the subsystem or pathway that their identifiers have in BiGG, VMH, KEGG or MetaCyc, so a group may be only a fragment of its pathway.

- Neu5Ac <=> Pyruvate + N-Acetyl-D-mannosamine in the cytosol. N-Acetylneuraminate pyruvate-lyase (N-acetyl-D-mannosamine-forming) (EC 2.7.1.59, 4.1.3.3, 4.2.1.66), encoded by 1590_._150_._peg_._1716 or 1590_._150_._peg_._1716.
- ATP + N-Acetyl-D-mannosamine <=> ADP + H+ + N-Acetylmannosamine 6-phosphate in the cytosol. ATP:N-acyl-D-mannosamine 6-phosphotransferase (EC 2.7.1.60), encoded by 1590_._150_._peg_._1717 or 1590_._150_._peg_._778.
- N-Acetyl-D-glucosamine 6-phosphate <=> N-Acetylmannosamine 6-phosphate in the cytosol. N-Acetyl-D-glucosamine 6-phosphate 2-epimerase (EC 5.1.3.9), encoded by 1590_._150_._peg_._1715.
- ATP + L-Arabinose <=> ADP + H+ + beta-L-Arabinose 1-phosphate in the cytosol. ATP:L-arabinose 1-phosphotransferase (EC 2.7.1.46), encoded by 1590_._150_._peg_._1261.
- CDPparatose <=> CDPtyvelose in the cytosol. CDP-3,6-dideoxy-D-glucose 2-epimerase (EC 5.1.3.10), encoded by 1590_._150_._peg_._404.
- H2O + N-Acetyl-D-glucosamine 6-phosphate <=> Acetate + D-Glucosamine phosphate in the cytosol. N-Acetyl-D-glucosamine-6-phosphate amidohydrolase (EC 3.5.1.25), encoded by 1590_._150_._peg_._129.
- H2O + D-Glucosamine phosphate => NH3 + D-fructose-6-phosphate in the cytosol. D-glucosamine-6-phosphate aminohydrolase (ketol isomerizing) (EC 3.5.99.6), encoded by 1590_._150_._peg_._2202.
- D-Glucosamine1-phosphate <=> D-Glucosamine phosphate in the cytosol. D-Glucosamine 1-phosphate 1,6-phosphomutase (EC 5.4.2.10), encoded by 1590_._150_._peg_._487.
- NADP + UDP-MurNAc <=> NADPH + H+ + UDP-N-acetylglucosamine enolpyruvate in the cytosol. UDP-N-acetylmuramate:NADP+ oxidoreductase (EC 1.1.1.158, 1.3.1.98), encoded by 1590_._150_._peg_._493.
- UDP-N-acetylglucosamine + Phosphoenolpyruvate <=> Phosphate + UDP-N-acetylglucosamine enolpyruvate in the cytosol. Phosphoenolpyruvate:UDP-N-acetyl-D-glucosamine 1-carboxyvinyl-transferase (EC 2.5.1.7), encoded by 1590_._150_._peg_._2751 or 1590_._150_._peg_._633.
- Acetyl-CoA + D-Glucosamine1-phosphate => CoA + H+ + N-Acetyl-D-glucosamine1-phosphate in the cytosol. Acetyl-CoA:D-glucosamine-1-phosphate N-acetyltransferase (EC 2.3.1.157), encoded by 1590_._150_._peg_._615 and 1590_._150_._peg_._615.
- UTP + N-Acetyl-D-glucosamine1-phosphate <=> PPi + UDP-N-acetylglucosamine in the cytosol. UTP:N-acetyl-alpha-D-glucosamine-1-phosphate uridylyltransferase (EC 2.7.7.23), encoded by (1590_._150_._peg_._615 and 1590_._150_._peg_._615) or 1590_._150_._peg_._1186.
- H2O + UDP-N-acetylglucosamine => UDP + N-Acetyl-D-mannosamine in the cytosol. UDP-N-acetyl-D-glucosamine 2-epimerase (EC 3.2.1.183, 5.1.3.14), encoded by 1590_._150_._peg_._404.
- UDP-N-acetylglucosamine <=> UDP-N-acetyl-D-galactosamine in the cytosol. UDP-N-acetyl-D-glucosamine 4-epimerase (EC 5.1.3.2, 5.1.3.7), encoded by 1590_._150_._peg_._1436 or 1590_._150_._peg_._1797 or 1590_._150_._peg_._2967.
- UDP-N-acetylglucosamine <=> UDP-N-acetyl-D-mannosamine in the cytosol. UDP-N-acetyl-D-glucosamine 2-epimerase (EC 5.1.3.14), encoded by 1590_._150_._peg_._404.
- ATP + D-Galacturonate <=> ADP + H+ + D-Galacturonate 1-phosphate in the cytosol. ATP:D-galacturonate 1-phosphotransferase (EC 2.7.1.44), encoded by 1590_._150_._peg_._2438.

Genes: 1590_._150_._peg_._1716, 1590_._150_._peg_._1261, 1590_._150_._peg_._404, 1590_._150_._peg_._1436, 1590_._150_._peg_._1797, 1590_._150_._peg_._2967, 1590_._150_._peg_._129, 1590_._150_._peg_._1717, 1590_._150_._peg_._778, 1590_._150_._peg_._2202, 1590_._150_._peg_._1715, 1590_._150_._peg_._493, 1590_._150_._peg_._2751, 1590_._150_._peg_._633, 1590_._150_._peg_._615, 1590_._150_._peg_._2438, 1590_._150_._peg_._487, 1590_._150_._peg_._1186